One subsystem of 1736318.0 (lanl/friendlyNets), a genome-scale metabolic model of Pseudorhodoferax sp. Leaf274: 22 reactions and 24 genes.
The model file names no subsystems; reactions are grouped by the subsystem or pathway that their identifiers have in BiGG, VMH, KEGG or MetaCyc, so a group may be only a fragment of its pathway.

reaction | equation | compartment | EC | gene rule | PMID
ATP:shikimate 3-phosphotransferase | Shikimate + ATP → 3-phosphoshikimate + ADP + H+ | cytosol | 2.7.1.71 | WP_056898275.1 | -
Phosphoenolpyruvate:3-phosphoshikimate 5-O-(1-carboxyvinyl)-transferase | Phosphoenolpyruvate + 3-phosphoshikimate ⇌ Phosphate + 5-O--1-Carboxyvinyl-3-phosphoshikimate | cytosol | 2.5.1.19 | WP_056899951.1 or WP_056899950.1 | -
5-O-(1-Carboxyvinyl)-3-phosphoshikimate phosphate-lyase (chorismate-forming) | 5-O--1-Carboxyvinyl-3-phosphoshikimate → Phosphate + Chorismate | cytosol | 4.2.3.5 | WP_056900002.1 | -
Chorismate pyruvate-lyase (amino-accepting) | Chorismate + L-Glutamine → Anthranilate + Pyruvate + L-Glutamate + H+ | cytosol | 4.1.3.27 | WP_056898716.1 and WP_156374393.1 | -
N-(5-Phospho-D-ribosyl)anthranilate:pyrophosphate phosphoribosyl-transferase | Anthranilate + PRPP → PPi + H+ + N-5-phosphoribosyl-anthranilate | cytosol | 2.4.2.18 | WP_056898720.1 | -
N-(5-Phospho-beta-D-ribosyl)anthranilate ketol-isomerase | N-5-phosphoribosyl-anthranilate ⇌ 1-(2-carboxyphenylamino)-1-deoxyribulose 5-phosphate | cytosol | 5.3.1.24 | WP_056902948.1 | -
1-(2-Carboxyphenylamino)-1-deoxy-D-ribulose-5-phosphate carboxy-lyase(cyclizing) | H+ + 1-(2-carboxyphenylamino)-1-deoxyribulose 5-phosphate → H2O + CO2 + Indoleglycerol phosphate | cytosol | 4.1.1.48 | WP_056898721.1 | -
(1S,2R)-1-C-(indol-3-yl)glycerol 3-phosphate D-glyceraldehyde-3-phosphate-lyase | Indoleglycerol phosphate ⇌ Glyceraldehyde3-phosphate + indol | cytosol | 4.1.2.8, 4.2.1.20 | WP_056902949.1 and WP_056902950.1 | -
L-serine hydro-lyase (adding indole; L-tryptophan-forming) | L-Serine + indol → L-Tryptophan + H2O | cytosol | 4.2.1.122, 4.2.1.20 | WP_056902949.1 and WP_056902950.1 | -
Chorismate pyruvatemutase | Chorismate → Prephenate | cytosol | 5.4.99.5 | WP_056899952.1 or WP_056899952.1 or WP_056898738.1 | -
Prephenate:NAD+ oxidoreductase(decarboxylating) | Prephenate + NAD → p-hydroxyphenylpyruvate + NADH + CO2 | cytosol | 1.3.1.12 | WP_056899951.1 or WP_056899950.1 | -
Prephenate:NADP+ oxidoreductase(decarboxylating) | NADP + Prephenate → NADPH + CO2 + p-hydroxyphenylpyruvate | cytosol | 1.3.1.13 | WP_056899951.1 | -
prephenate hydro-lyase (decarboxylating; phenylpyruvate-forming) | H+ + Prephenate → H2O + CO2 + Phenylpyruvate | cytosol | 4.2.1.51, 4.2.1.91 | WP_056899952.1 or WP_056899952.1 or WP_056898738.1 | -
chorismate pyruvate-lyase (amino-accepting; anthranilate-forming) | NH3 + Chorismate → H2O + Pyruvate + H+ + Anthranilate | cytosol | 4.1.3.27 | WP_056898716.1 and WP_156374393.1 | -
Shikimate:pyrroloquinoline-quinone 3-oxidoreductase | Pyrroloquinoline-quinone + Shikimate ⇌ PQQH2 + 3-Dehydroshikimate | cytosol | 1.1.5.8, 1.1.99.25 | WP_056901680.1 | -
Shikimate:NADP+ 3-oxidoreductase | NADP + Shikimate ⇌ NADPH + H+ + 3-Dehydroshikimate | cytosol | 1.1.1.25, 1.1.1.282 | WP_056898056.1 or WP_056898433.1 or WP_056899848.1 | -
L-arogenate hydro-lyase (decarboxylating; L-phenylalanine-forming) | Pretyrosine + H+ → H2O + CO2 + L-Phenylalanine | cytosol | 4.2.1.51, 4.2.1.91 | WP_056898738.1 | -
Phosphoenolpyruvate:D-erythrose-4-phosphate C-(1-carboxyvinyl)transferase (phosphate hydrolysing, 2-carboxy-2-oxoethyl-forming) | H2O + Phosphoenolpyruvate + D-Erythrose4-phosphate → Phosphate + DAHP | cytosol | 2.5.1.54, 4.1.2.15 | WP_056897296.1 and (WP_056898426.1 or WP_056899031.1) | -
2-Dehydro-3-deoxy-D-arabino-heptonate 7-phosphate phosphate-lyase (cyclyzing) | DAHP → 5-Dehydroquinate + Phosphate | cytosol | 4.2.3.4 | WP_056898274.1 | -
3-Dehydroquinate hydro-lyase | 5-Dehydroquinate → H2O + 3-Dehydroshikimate | cytosol | 4.2.1.10 | WP_056898017.1 or WP_056897543.1 or WP_056897990.1 | -
Quinate:pyrroloquinoline-quinone 3-oxidoreductase | Quinate + Pyrroloquinoline-quinone → 5-Dehydroquinate + PQQH2 | cytosol | 1.1.5.8, 1.1.99.25 | WP_056901680.1 | -
L-arogenate:NAD+ oxidoreductase | NAD + Pretyrosine → NADH + CO2 + L-Tyrosine | cytosol | 1.3.1.43, 1.3.1.79 | WP_056899951.1 | -

Genes: WP_056902949.1, WP_056902950.1, WP_056898275.1, WP_056899951.1, WP_056899950.1, WP_056898274.1, WP_056898716.1, WP_156374393.1, WP_056901680.1, WP_056899952.1, WP_056898738.1, WP_056898056.1, WP_056898433.1, WP_056899848.1, WP_056900002.1, WP_056902948.1, WP_056898720.1, WP_056898017.1, WP_056897543.1, WP_056897990.1, WP_056897296.1, WP_056898426.1, WP_056899031.1, WP_056898721.1

Subsystem: Phenylalanine, tyrosine and tryptophan biosynthesis